superpathway of branched chain amino acid biosynthesis in Eutrema salsugineum
Subsystem of Eutrema_salsugineum_SEED_model (dengxiao01/model_contorl), a genome-scale metabolic model of Eutrema salsugineum. It holds 4 reactions and 2 genes.
The model file names no subsystems; reactions are grouped by the subsystem or pathway that their identifiers have in BiGG, VMH, KEGG or MetaCyc, so a group may be only a fragment of its pathway.

1. acetohydroxy acid reductoisomerase d0 (rxn19027_d0), EC 1.1.1.86
   NADP + 2,3-dihydroxy-isovalerate <=> NADPH + H+ + (2S)-2-hydroxy-2-methyl-3-oxobutanoate  (stroma_0)
   Genes: Thhalv10005853m

2. 2,3-dihydroxy-3-methylvalerate dehydrogenase (isomerizing) (rxn19029_d0), EC 1.1.1.86
   NADP + 2,3-Dihydroxy-3-methylvalerate <=> NADPH + H+ + 2-Aceto-2-hydroxybutanoate  (stroma_0)
   Genes: Thhalv10005853m

3. alpha beta dihydroxyisovalerate dehydratase (rxn19544_c0), EC 4.2.1.9
   2,3-dihydroxy-isovalerate => H2O + 3-Methyl-2-oxobutanoate  (cytosol_0)
   Genes: Thhalv10002451m

4. alpha beta dihydroxyisovalerate dehydratase d0 (rxn19544_d0), EC 4.2.1.9
   2,3-dihydroxy-isovalerate => H2O + 3-Methyl-2-oxobutanoate  (stroma_0)
   Genes: Thhalv10002451m